One subsystem of 1196180.3 (emmamglass/PATHGENN), a genome-scale metabolic model of Listeria monocytogenes serotype 1/2a str. 02-5993: 4 reactions and 3 genes.
The model file names no subsystems; reactions are grouped by the subsystem or pathway that their identifiers have in BiGG, VMH, KEGG or MetaCyc, so a group may be only a fragment of its pathway.
Identifiers like btw:BF38_4662 are KEGG genes, often of other species, which seem to stand in for this genome's matching genes.

1. 2-phenyl-1,3-propanediol monocarbamate:NAD+ oxidoreductase, EC 1.1.1.1
   2-Phenyl-1,3-propanediol monocarbamate + NAD <-> 3-Carbamoyl-2-phenylpropionaldehyde + NADH + H+  (cytosol)
   Genes: btw:BF38_4662 or reh:H16_B1699

2. 4-hydroxy-5-phenyltetrahydro-1,3-oxazin-2-one:NAD+ oxidoreductase, EC 1.1.1.1
   4-Hydroxy-5-phenyltetrahydro-1,3-oxazin-2-one + NAD -> 5-Phenyl-1,3-oxazinane-2,4-dione + NADH + H+  (cytosol)
   Genes: btw:BF38_4662 or reh:H16_B1699

3. alcophosphamide:NAD+ oxidoreductase, EC 1.1.1.1
   Aldophosphamide + NADH + H+ <-> Alcophosphamide + NAD  (cytosol)
   Genes: btw:BF38_4662 or reh:H16_B1699

4. 4-Glutathionyl Cyclophosphamide Hydrolase, EC 2.5.1.18
   GSH + Aldophosphamide <-> 4-Glutathionyl cyclophosphamide + H2O  (cytosol)
   Genes: sar:SAR0971

Subsystem: Drug metabolism - cytochrome P450